One subsystem of AGORA2 Helicobacter pylori Shi417, a genome-scale metabolic model of Helicobacter pylori Shi417, version 2.01: 11 reactions and 10 genes.
Reactions are grouped by the subsystem they have in other AGORA2 strains.

1. acyl-carrier protein synthase, EC 2.7.8.7
   apoprotein + CoA => acyl carrier protein + H+ + adenosine 3,5-bismonophosphate(4-)  (cytoplasm)
   Genes: HPSH417_RS03805

2. 3-methyl-2-oxobutanoate hydroxymethyltransferase, EC 2.1.2.11
   3-methyl-2-oxobutanoate + H2O + 5,10-Methylenetetrahydrofolate => 2-Dehydropantoate + 5,6,7,8-Tetrahydrofolate  (cytoplasm)
   Genes: 1163739.3.393.peg

3. 2 dehydropantoate 2 reductase, EC 1.1.1.169
   2-Dehydropantoate + H+ + NADPH <=> NADP+ + (R)-Pantoate  (cytoplasm)
   Genes: HPSH417_RS01615 or WP_001207783.1

4. pantothenate synthase, EC 6.3.2.1
   beta-alanine + ATP + (R)-Pantoate => AMP + H+ + (R)-Pantothenate + Diphosphate  (cytoplasm)
   Genes: 1163739.3.6.peg

5. Pantothenate Kinase, EC 2.7.1.33
   ATP + (R)-Pantothenate => D-4-Phosphopantothenate + ADP + H+  (cytoplasm)
   Genes: 1163739.3.851_9.peg

6. Phosphopantothenate-Cysteine Ligase, EC 6.3.2.-, 6.3.2.5
   D-4-Phosphopantothenate + ATP + L-cysteine => N-((R)-4-Phosphopantothenoyl)-L-cysteine + AMP + H+ + Diphosphate  (cytoplasm)
   Genes: HPSH417_RS03975

7. Phosphopantothenoylcysteine Decarboxylase, EC 4.1.1.36
   N-((R)-4-Phosphopantothenoyl)-L-cysteine + H+ => CO2 + Pantetheine 4-phosphate  (cytoplasm)
   Genes: 1163739.3.826.peg

8. Phosphopantetheine Adenylyltransferase (Ec 2.7.7.3)
   ATP + H+ + Pantetheine 4-phosphate => Dephospho-CoA + Diphosphate  (cytoplasm)
   Genes: 1163739.3.1464_15.peg

9. Dephospho Coenzyme A Kinase, EC 2.7.1.24
   ATP + Dephospho-CoA => ADP + CoA + H+  (cytoplasm)
   Genes: 1163739.3.816_12.peg

10. ATP:Pantothenate 4-Phosphotransferase, EC 2.7.1.33
   ATP + pantetheine <=> ADP + H+ + Pantetheine 4-phosphate  (cytoplasm)
   Genes: 1163739.3.851_9.peg

11. (R)-4-Phosphopantothenate:L-Cysteine Ligase Ec:6.3.2.5
   D-4-Phosphopantothenate + CTP + L-cysteine => N-((R)-4-Phosphopantothenoyl)-L-cysteine + CMP + H+ + Diphosphate  (cytoplasm)
   Genes: 1163739.3.826.peg

Genes: HPSH417_RS03805, 1163739.3.816_12.peg, HPSH417_RS01615, WP_001207783.1, 1163739.3.393.peg, 1163739.3.6.peg, 1163739.3.851_9.peg, 1163739.3.826.peg, HPSH417_RS03975, 1163739.3.1464_15.peg

Subsystem: CoA synthesis